# Biosynthesis of secondary metabolites - Metabacillus litoralis (part 3 of 3)
KEGG pathway mlit01110
Organism: Metabacillus litoralis (Prokaryotes > Bacteria > Bacilli > Metabacillus)
Derived from the reference map by orthology, which does not show that the pathway is active here.

Further reactions
L-Glutamate 5-semialdehyde <=> L-Glutamyl 5-phosphate. L-Glutamate 5-semialdehyde + Orthophosphate + NADP+ <=> L-Glutamyl 5-phosphate + NADPH + H+ (R03313, EC 1.2.1.41). Catalysed by glutamate-5-semialdehyde dehydrogenase: KDJ21_023350, KDJ21_024365.
N-Acetyl-L-glutamate 5-semialdehyde <=> N-Acetyl-L-glutamate 5-phosphate. N-Acetyl-L-glutamate 5-semialdehyde + Orthophosphate + NADP+ <=> N-Acetyl-L-glutamate 5-phosphate + NADPH + H+ (R03443, EC 1.2.1.38). Catalysed by N-acetyl-gamma-glutamyl-phosphate reductase: argC (KDJ21_000350).
N-Methylputrescine <=> 1-Methylpyrrolinium. N-Methylputrescine + Oxygen + H+ <=> 1-Methylpyrrolinium + Hydrogen peroxide + Ammonia (R04027, EC 1.4.3.21). Catalysed by primary-amine oxidase: KDJ21_025880, KDJ21_026145.
S-Adenosylmethioninamine + Putrescine <=> Spermidine. S-Adenosylmethioninamine + Putrescine <=> 5'-Methylthioadenosine + Spermidine (R01920, EC 2.5.1.16). Catalysed by spermidine synthase: speE (KDJ21_006275).
sn-Glycerol 3-phosphate <=> Glycerone phosphate. sn-Glycerol 3-phosphate + NAD+ <=> Glycerone phosphate + NADH + H+ (R00842, EC 1.1.1.94). Catalysed by glycerol-3-phosphate dehydrogenase (NAD(P)+): KDJ21_014605.
sn-Glycerol 3-phosphate <=> Glycerone phosphate. sn-Glycerol 3-phosphate + NADP+ <=> Glycerone phosphate + NADPH + H+ (R00844, EC 1.1.1.94). Catalysed by glycerol-3-phosphate dehydrogenase (NAD(P)+): KDJ21_014605.
sn-Glycerol 3-phosphate <=> Glycerone phosphate. sn-Glycerol 3-phosphate + FAD <=> Glycerone phosphate + FADH2 (R00848, EC 1.1.5.3). Catalysed by glycerol-3-phosphate dehydrogenase: KDJ21_003800, KDJ21_009400.
sn-Glycerol 3-phosphate <=> 1-Acyl-sn-glycerol 3-phosphate. Acyl phosphate + sn-Glycerol 3-phosphate <=> 1-Acyl-sn-glycerol 3-phosphate + Orthophosphate (R12241, EC 2.3.1.275). Catalysed by acyl phosphate:glycerol-3-phosphate acyltransferase: plsY (KDJ21_020310).
D-Ribulose 5-phosphate <=> D-Xylulose 5-phosphate (R01529, EC 5.1.3.1). Catalysed by ribulose-phosphate 3-epimerase: rpe (KDJ21_021435).
2-Polyprenyl-6-methoxy-1,4-benzoquinone <=> 2-Polyprenyl-3-methyl-6-methoxy-1,4-benzoquinone. 2-Polyprenyl-6-methoxy-1,4-benzoquinone + S-Adenosyl-L-methionine <=> 2-Polyprenyl-3-methyl-6-methoxy-1,4-benzoquinone + S-Adenosyl-L-homocysteine (R08774). Catalysed by demethylmenaquinone methyltransferase / 2-methoxy-6-polyprenyl-1,4-benzoquinol methylase: KDJ21_014645.
D-Fructose 6-phosphate <=> D-Fructose 1,6-bisphosphate. ATP + D-Fructose 6-phosphate <=> ADP + D-Fructose 1,6-bisphosphate (R00756, EC 2.7.1.11). Catalysed by 6-phosphofructokinase 1: KDJ21_009550, pfkA (KDJ21_011820), pfkA (KDJ21_022785).
D-Fructose 1,6-bisphosphate <=> Glycerone phosphate + D-Glyceraldehyde 3-phosphate (R01068, EC 4.1.2.13). Catalysed by fructose-bisphosphate aldolase, class II: KDJ21_006450; fructose-bisphosphate aldolase / 2-amino-3,7-dideoxy-D-threo-hept-6-ulosonate synthase: KDJ21_015690.
D-Glyceraldehyde 3-phosphate <=> Glycerone phosphate (R01015, EC 5.3.1.1). Catalysed by triosephosphate isomerase (TIM): tpiA (KDJ21_008960).
D-Glyceraldehyde 3-phosphate <=> 3-Phospho-D-glyceroyl phosphate. D-Glyceraldehyde 3-phosphate + Orthophosphate + NAD+ <=> 3-Phospho-D-glyceroyl phosphate + NADH + H+ (R01061, EC 1.2.1.12, 1.2.1.59). Catalysed by glyceraldehyde 3-phosphate dehydrogenase (phosphorylating): gap (KDJ21_008950); glyceraldehyde-3-phosphate dehydrogenase (NAD(P)+) (phosphorylating): KDJ21_011905.
D-Glyceraldehyde 3-phosphate <=> 3-Phospho-D-glyceroyl phosphate. D-Glyceraldehyde 3-phosphate + Orthophosphate + NADP+ <=> 3-Phospho-D-glyceroyl phosphate + NADPH + H+ (R01063, EC 1.2.1.59). Catalysed by glyceraldehyde-3-phosphate dehydrogenase (NAD(P)+) (phosphorylating): KDJ21_011905.
D-Glyceraldehyde 3-phosphate + D-Fructose 6-phosphate <=> D-Erythrose 4-phosphate + D-Xylulose 5-phosphate. D-Fructose 6-phosphate + D-Glyceraldehyde 3-phosphate <=> D-Erythrose 4-phosphate + D-Xylulose 5-phosphate (R01067, EC 2.2.1.1). Catalysed by transketolase: tkt (KDJ21_009555).
D-Glyceraldehyde 3-phosphate + Sedoheptulose 7-phosphate <=> D-Xylulose 5-phosphate + D-Ribose 5-phosphate. Sedoheptulose 7-phosphate + D-Glyceraldehyde 3-phosphate <=> D-Ribose 5-phosphate + D-Xylulose 5-phosphate (R01641, EC 2.2.1.1). Catalysed by transketolase: tkt.
D-Ribose 5-phosphate <=> 5-Phospho-alpha-D-ribose 1-diphosphate. ATP + D-Ribose 5-phosphate <=> AMP + 5-Phospho-alpha-D-ribose 1-diphosphate (R01049, EC 2.7.6.1). Catalysed by ribose-phosphate pyrophosphokinase: KDJ21_004975, KDJ21_019275.
D-Ribose 5-phosphate <=> D-Ribulose 5-phosphate (R01056, EC 5.3.1.6). Catalysed by ribose 5-phosphate isomerase B: rpiB (KDJ21_006590), rpiB (KDJ21_023490).
D-Fructose 6-phosphate <=> D-Fructose 1,6-bisphosphate. D-Fructose 1,6-bisphosphate + H2O <=> D-Fructose 6-phosphate + Orthophosphate (R00762, EC 3.1.3.11). Catalysed by fructose-1,6-bisphosphatase III: fbp (KDJ21_016795).
L-Aspartate 4-semialdehyde + 6-Deoxy-5-ketofructose 1-phosphate <=> 2-Amino-3,7-dideoxy-D-threo-hept-6-ulosonic acid. L-Aspartate 4-semialdehyde + 6-Deoxy-5-ketofructose 1-phosphate <=> 2-Amino-3,7-dideoxy-D-threo-hept-6-ulosonic acid + Hydroxypyruvaldehyde phosphate (R08568, EC 2.2.1.10). Catalysed by fructose-bisphosphate aldolase / 2-amino-3,7-dideoxy-D-threo-hept-6-ulosonate synthase: KDJ21_015690.
2-Oxoadipate <=> Glutaryl-CoA. 2-Oxoadipate + CoA + NAD+ <=> Glutaryl-CoA + CO2 + NADH + H+ (R01933, EC 1.2.1.-). Catalysed by dihydrolipoyl dehydrogenase: lpdA; 2-oxoglutarate dehydrogenase E2 component (dihydrolipoamide succinyltransferase): odhB.
Indole <=> L-Tryptophan. L-Serine + Indole <=> L-Tryptophan + H2O (R00674, EC 4.2.1.20). Catalysed by tryptophan synthase alpha chain: trpA; tryptophan synthase beta chain: trpB.
S-Adenosyl-L-methionine <=> S-Adenosylmethioninamine. S-Adenosyl-L-methionine + H+ <=> S-Adenosylmethioninamine + CO2 (R00178, EC 4.1.1.50). Catalysed by S-adenosylmethionine decarboxylase: speD (KDJ21_011910), speD (KDJ21_016040).
2,3,4,5-Tetrahydrodipicolinate <=> N-Acetyl-L-2-amino-6-oxopimelate. 2,3,4,5-Tetrahydrodipicolinate + Acetyl-CoA + H2O <=> N-Acetyl-L-2-amino-6-oxopimelate + CoA (R04364, EC 2.3.1.89). Catalysed by tetrahydrodipicolinate N-acetyltransferase: dapD (KDJ21_022430).
L-Arginine <=> Urea + L-Ornithine. L-Arginine + H2O <=> L-Ornithine + Urea (R00551, EC 3.5.3.1). Catalysed by arginase: rocF (KDJ21_023555).
Urea <=> Urea-1-carboxylate. ATP + Urea + HCO3- <=> ADP + Orthophosphate + Urea-1-carboxylate (R00774, EC 6.3.4.6). Catalysed by urea/guanidine carboxylase: uca (KDJ21_024110).
Urea-1-carboxylate <=> CO2. Urea-1-carboxylate + H2O <=> 2 CO2 + 2 Ammonia (R00005, EC 3.5.1.54). Catalysed by allophanate hydrolase: atzF (KDJ21_024105).
L-Arginine <=> Agmatine. L-Arginine <=> Agmatine + CO2 (R00566, EC 4.1.1.19). Catalysed by arginine decarboxylase: KDJ21_022020.
Agmatine <=> Putrescine. Agmatine + H2O <=> Putrescine + Urea (R01157, EC 3.5.3.11). Catalysed by agmatinase: speB (KDJ21_006225), speB (KDJ21_006280), speB (KDJ21_010740).
Agmatine <=> N-Carbamoylputrescine. Agmatine + H2O <=> N-Carbamoylputrescine + Ammonia (R01416, EC 3.5.3.12). Catalysed by agmatine deiminase: aguA (KDJ21_025240).
Propanoyl-CoA <=> (S)-Methylmalonyl-CoA. ATP + Propanoyl-CoA + HCO3- <=> ADP + Orthophosphate + (S)-Methylmalonyl-CoA (R01859, EC 6.4.1.3). Catalysed by propionyl-CoA carboxylase beta subunit: KDJ21_013975.
Prephenate <=> 3-(4-Hydroxyphenyl)pyruvate. Prephenate + NAD+ <=> 3-(4-Hydroxyphenyl)pyruvate + CO2 + NADH + H+ (R01728, EC 1.3.1.12). Catalysed by prephenate dehydrogenase: KDJ21_014715.
Isocitrate <=> Oxalosuccinate. Isocitrate + NADP+ <=> Oxalosuccinate + NADPH + H+ (R01899, EC 1.1.1.42). Catalysed by isocitrate dehydrogenase: icd (KDJ21_011850).
Oxalosuccinate <=> 2-Oxoglutarate. Oxalosuccinate <=> 2-Oxoglutarate + CO2 (R00268, EC 1.1.1.42). Catalysed by isocitrate dehydrogenase: icd.
(S)-Malate <=> Oxaloacetate. (S)-Malate + Quinone <=> Oxaloacetate + Hydroquinone (R00361, EC 1.1.5.4). Catalysed by malate dehydrogenase (quinone): KDJ21_009180.
(S)-Malate <=> Fumarate. (S)-Malate <=> Fumarate + H2O (R01082, EC 4.2.1.2). Catalysed by fumarate hydratase, class I: KDJ21_002210; fumarate hydratase, class II: fumC (KDJ21_009665).
alpha-D-Glucose 6-phosphate <=> beta-D-Glucose 6-phosphate (R02739, EC 5.3.1.9). Catalysed by glucose-6-phosphate isomerase: KDJ21_010370.
beta-D-Glucose 6-phosphate <=> D-Glucono-1,5-lactone 6-phosphate. beta-D-Glucose 6-phosphate + NADP+ <=> D-Glucono-1,5-lactone 6-phosphate + NADPH + H+ (R02736, EC 1.1.1.363, 1.1.1.49). Catalysed by glucose-6-phosphate 1-dehydrogenase: zwf (KDJ21_008495), zwf (KDJ21_014060).
D-Glucono-1,5-lactone 6-phosphate <=> 6-Phospho-D-gluconate. D-Glucono-1,5-lactone 6-phosphate + H2O <=> 6-Phospho-D-gluconate (R02035, EC 3.1.1.31). Catalysed by 6-phosphogluconolactonase: KDJ21_023575.
6-Phospho-D-gluconate <=> D-Ribulose 5-phosphate. 6-Phospho-D-gluconate + NADP+ <=> D-Ribulose 5-phosphate + CO2 + NADPH + H+ (R01528, EC 1.1.1.44). Catalysed by 6-phosphogluconate dehydrogenase: gnd (KDJ21_008500), gndA (KDJ21_014040), gnd (KDJ21_016420), gnd (KDJ21_026085).
6-Phospho-D-gluconate <=> D-Ribulose 5-phosphate. 6-Phospho-D-gluconate + NAD+ <=> D-Ribulose 5-phosphate + CO2 + NADH + H+ (R10221, EC 1.1.1.343). Catalysed by 6-phosphogluconate dehydrogenase: gnd, gndA.
beta-D-Glucose 6-phosphate <=> D-Glucono-1,5-lactone 6-phosphate. beta-D-Glucose 6-phosphate + NAD+ <=> D-Glucono-1,5-lactone 6-phosphate + NADH + H+ (R10907, EC 1.1.1.363). Catalysed by glucose-6-phosphate 1-dehydrogenase: zwf.
alpha-D-Glucose 6-phosphate <=> beta-D-Fructose 6-phosphate (R02740, EC 5.3.1.9). Catalysed by glucose-6-phosphate isomerase: KDJ21_010370.
alpha-D-Glucose 6-phosphate <=> D-Fructose 6-phosphate (R13199, EC 5.3.1.9). Catalysed by glucose-6-phosphate isomerase: KDJ21_010370.
D-Glucose 6-phosphate <=> D-Glucose. ATP + D-Glucose <=> ADP + D-Glucose 6-phosphate (R00299, EC 2.7.1.2). Catalysed by glucokinase: KDJ21_006865, KDJ21_013210.
D-Gluconic acid <=> 6-Phospho-D-gluconate. ATP + D-Gluconic acid <=> ADP + 6-Phospho-D-gluconate (R01737, EC 2.7.1.12). Catalysed by gluconokinase: gntK (KDJ21_016430).
D-Glucose 6-phosphate <=> D-Fructose 6-phosphate (R00771, EC 5.3.1.9). Catalysed by glucose-6-phosphate isomerase: KDJ21_010370.
1D-myo-Inositol 3-phosphate <=> myo-Inositol. 1D-myo-Inositol 3-phosphate + H2O <=> myo-Inositol + Orthophosphate (R01187, EC 3.1.3.25). Catalysed by myo-inositol-1(or 4)-monophosphatase: KDJ21_021995.
myo-Inositol <=> 2,4,6/3,5-Pentahydroxycyclohexanone. myo-Inositol + NAD+ <=> 2,4,6/3,5-Pentahydroxycyclohexanone + NADH + H+ (R01183, EC 1.1.1.18). Catalysed by myo-inositol 2-dehydrogenase / D-chiro-inositol 1-dehydrogenase: KDJ21_025750.
Starch <=> D-Glucose 1-phosphate. Starch + Orthophosphate <=> Amylose + D-Glucose 1-phosphate (R02111, EC 2.4.1.1). Catalysed by glycogen phosphorylase: KDJ21_011040; pullulanase: pulA (KDJ21_011430).
Starch <=> Maltose + Dextrin. Starch <=> Dextrin + Maltose (R02112, EC 3.2.1.133). Catalysed by cyclomaltodextrinase / maltogenic alpha-amylase / neopullulanase: KDJ21_000460.
Maltodextrin <=> Maltose. Maltodextrin + H2O <=> Maltose (R11262, EC 3.2.1.133). Catalysed by cyclomaltodextrinase / maltogenic alpha-amylase / neopullulanase: KDJ21_000460.
alpha,alpha-Trehalose <=> D-Glucose. alpha,alpha-Trehalose + Orthophosphate <=> D-Glucose + beta-D-Glucose 1-phosphate (R02727, EC 2.4.1.64). Catalysed by alpha,alpha-trehalose phosphorylase: KDJ21_001545.
L-Homoserine <=> O-Succinyl-L-homoserine. Succinyl-CoA + L-Homoserine <=> CoA + O-Succinyl-L-homoserine (R01777, EC 2.3.1.46). Catalysed by homoserine O-succinyltransferase/O-acetyltransferase: metA (KDJ21_015145).
Succinate <=> Succinyl-CoA. ATP + Succinate + CoA <=> ADP + Orthophosphate + Succinyl-CoA (R00405, EC 6.2.1.5). Catalysed by succinyl-CoA synthetase alpha subunit: sucD (KDJ21_021275); succinyl-CoA synthetase beta subunit: sucC (KDJ21_021280).
Succinate <=> Fumarate. Quinone + Succinate <=> Hydroquinone + Fumarate (R02164, EC 1.3.5.1). Catalysed by succinate dehydrogenase flavoprotein subunit: sdhA (KDJ21_012085); succinate dehydrogenase iron-sulfur subunit: sdhB (KDJ21_012090); succinate dehydrogenase cytochrome b subunit: KDJ21_012080.
L-Threonine <=> Glycine. L-Threonine <=> Glycine + Acetaldehyde (R00751, EC 4.1.2.48). Catalysed by threonine aldolase: KDJ21_009250.
L-Threonine <=> 2-Oxobutanoate. L-Threonine <=> 2-Oxobutanoate + Ammonia (R00996, EC 4.3.1.19). Catalysed by threonine dehydratase: ilvA.
Fe-coproporphyrin III <=> Coproporphyrin III. Fe-coproporphyrin III + 2 H+ <=> Coproporphyrin III + Fe2+ (R11329, EC 4.99.1.9). Catalysed by protoporphyrin/coproporphyrin ferrochelatase: hemH.
Aminofructose 6-phosphate <=> Iminoerythrose 4-phosphate. Aminofructose 6-phosphate + D-Ribose 5-phosphate <=> Iminoerythrose 4-phosphate + Sedoheptulose 7-phosphate (R06590, EC 2.2.1.1). Catalysed by transketolase: tkt.
Cadaverine <=> 5-Aminopentanal. Cadaverine + H2O + Oxygen <=> 5-Aminopentanal + Ammonia + Hydrogen peroxide (R06740, EC 1.4.3.21). Catalysed by primary-amine oxidase: KDJ21_025880, KDJ21_026145.
4,4'-Diaponeurosporene <=> 4,4'-Diaponeurosporenic acid. 4,4'-Diaponeurosporene + 3 Reduced acceptor + 3 Oxygen <=> 4,4'-Diaponeurosporenic acid + 3 Acceptor + 4 H2O (R07654). Catalysed by diapolycopene oxygenase: crtI (KDJ21_000490), crtI (KDJ21_022810).
4,4'-Diapolycopene <=> 4,4'-Diapolycopenedial. 4,4'-Diapolycopene + 4 Reduced acceptor + 4 Oxygen <=> 4,4'-Diapolycopenedial + 4 Acceptor + 6 H2O (R09671, EC 1.14.99.44). Catalysed by diapolycopene oxygenase: crtI.
AMP <=> ADP. ATP + AMP <=> 2 ADP (R00127, EC 2.7.4.3). Catalysed by adenylate kinase: KDJ21_004445.
IMP <=> Xanthosine 5'-phosphate. IMP + NAD+ + H2O <=> Xanthosine 5'-phosphate + NADH + H+ (R01130, EC 1.1.1.205). Catalysed by IMP dehydrogenase: guaB (KDJ21_005210).
Xanthosine 5'-phosphate <=> Xanthine. Xanthosine 5'-phosphate + Diphosphate <=> Xanthine + 5-Phospho-alpha-D-ribose 1-diphosphate (R02142, EC 2.4.2.22, 2.4.2.8). Catalysed by hypoxanthine phosphoribosyltransferase: hpt (KDJ21_004875); xanthine phosphoribosyltransferase: KDJ21_014975.
Xanthosine 5'-phosphate <=> Xanthosine. Xanthosine 5'-phosphate + H2O <=> Xanthosine + Orthophosphate (R02719, EC 3.1.3.5). Catalysed by 5'-nucleotidase: KDJ21_015750; 2',3'-cyclic-nucleotide 2'-phosphodiesterase / 3'-nucleotidase / 5'-nucleotidase: KDJ21_005715.
Xanthosine <=> Xanthine. Xanthosine + H2O <=> Xanthine + D-Ribose (R02143, EC 3.2.2.1). Catalysed by purine nucleosidase: KDJ21_015255.
Xanthosine <=> Xanthine. Xanthosine + Orthophosphate <=> Xanthine + alpha-D-Ribose 1-phosphate (R02297, EC 2.4.2.1). Catalysed by purine-nucleoside phosphorylase: KDJ21_007405, KDJ21_014275; purine-nucleoside phosphorylase: deoD (KDJ21_015435); purine/pyrimidine-nucleoside phosphorylase: KDJ21_016260.
L-Asparagine <=> L-Aspartate. ATP + L-Aspartate + Ammonia <=> AMP + Diphosphate + L-Asparagine (R00483, EC 6.3.1.1). Catalysed by aspartate--ammonia ligase: asnA (KDJ21_002900).
Sulfate <=> Adenylyl sulfate. ATP + Sulfate <=> Diphosphate + Adenylyl sulfate (R00529, EC 2.7.7.4). Catalysed by sulfate adenylyltransferase: sat (KDJ21_021540).
L-Asparagine <=> L-Aspartate. ATP + L-Aspartate + L-Glutamine + H2O <=> AMP + Diphosphate + L-Asparagine + L-Glutamate (R00578, EC 6.3.5.4). Catalysed by asparagine synthase (glutamine-hydrolysing): asnB (KDJ21_000510).
N-Acetylornithine <=> L-Ornithine. N-Acetylornithine + H2O <=> Acetate + L-Ornithine (R00669, EC 3.5.1.16). Catalysed by acetylornithine deacetylase: KDJ21_023845.
(S)-Lactate <=> Pyruvate. (S)-Lactate + NAD+ <=> Pyruvate + NADH + H+ (R00703, EC 1.1.1.27). Catalysed by L-lactate dehydrogenase: KDJ21_005705.
Ethanol <=> Acetaldehyde. Ethanol + NAD+ <=> Acetaldehyde + NADH + H+ (R00754, EC 1.1.1.1). Catalysed by S-(hydroxymethyl)glutathione dehydrogenase / alcohol dehydrogenase: KDJ21_015815, KDJ21_026360; alcohol dehydrogenase, propanol-preferring: adhP (KDJ21_016700).
5-Phosphoribosylamine <=> 5-Phospho-alpha-D-ribose 1-diphosphate. 5-Phosphoribosylamine + Diphosphate + L-Glutamate <=> L-Glutamine + 5-Phospho-alpha-D-ribose 1-diphosphate + H2O (R01072, EC 2.4.2.14). Catalysed by amidophosphoribosyltransferase: purF (KDJ21_003210).
L-Leucine <=> 4-Methyl-2-oxopentanoate. L-Leucine + H2O + NAD+ <=> 4-Methyl-2-oxopentanoate + Ammonia + NADH + H+ (R01088, EC 1.4.1.9). Catalysed by leucine dehydrogenase: bcd.
L-Leucine <=> 4-Methyl-2-oxopentanoate. L-Leucine + 2-Oxoglutarate <=> 4-Methyl-2-oxopentanoate + L-Glutamate (R01090, EC 2.6.1.42). Catalysed by branched-chain amino acid aminotransferase: ilvE, KDJ21_015865.
Butanoyl-CoA <=> Crotonoyl-CoA. Butanoyl-CoA + FAD <=> FADH2 + Crotonoyl-CoA (R01175, EC 1.3.8.1, 1.3.8.7). Catalysed by butyryl-CoA dehydrogenase: KDJ21_006340; acyl-CoA dehydrogenase: KDJ21_016160, KDJ21_022685.
alpha-D-Glucose <=> beta-D-Glucose (R01602, EC 5.1.3.3). Catalysed by aldose 1-epimerase: KDJ21_015725.
beta-D-Glucose <=> beta-D-Glucose 6-phosphate. ATP + beta-D-Glucose <=> ADP + beta-D-Glucose 6-phosphate (R01600, EC 2.7.1.2). Catalysed by glucokinase: KDJ21_006865, KDJ21_013210.
Apo-[acyl-carrier protein] <=> Acyl-carrier protein. CoA + Apo-[acyl-carrier protein] <=> Adenosine 3',5'-bisphosphate + Acyl-carrier protein (R01625, EC 2.7.8.7). Catalysed by holo-[acyl-carrier protein] synthase: acpS (KDJ21_003675).
alpha-D-Glucose <=> alpha-D-Glucose 6-phosphate. ATP + alpha-D-Glucose <=> ADP + alpha-D-Glucose 6-phosphate (R01786, EC 2.7.1.2). Catalysed by glucokinase: KDJ21_006865, KDJ21_013210.
N-Acetylornithine <=> N-Acetyl-L-glutamate 5-semialdehyde. N-Acetylornithine + 2-Oxoglutarate <=> N-Acetyl-L-glutamate 5-semialdehyde + L-Glutamate (R02283, EC 2.6.1.11). Catalysed by acetylornithine/N-succinyldiaminopimelate aminotransferase: KDJ21_000335.
Prunasin <=> Mandelonitrile. Prunasin + H2O <=> Mandelonitrile + D-Glucose (R02558, EC 3.2.1.21). Catalysed by beta-glucosidase: KDJ21_018645, KDJ21_025450; beta-glucosidase: KDJ21_006385, KDJ21_008425, KDJ21_017085.
N6-Acetyl-LL-2,6-diaminoheptanedioate <=> LL-2,6-Diaminoheptanedioate. N6-Acetyl-LL-2,6-diaminoheptanedioate + H2O <=> Acetate + LL-2,6-Diaminoheptanedioate (R02733, EC 3.5.1.47). Catalysed by N-acetyldiaminopimelate deacetylase: KDJ21_022425.
Prunasin <=> Amygdalin. Prunasin + D-Glucose <=> Amygdalin + H2O (R02985, EC 3.2.1.21). Catalysed by beta-glucosidase: KDJ21_018645, KDJ21_025450; beta-glucosidase: KDJ21_006385, KDJ21_008425, KDJ21_017085.
(S)-3-Hydroxybutanoyl-CoA <=> Crotonoyl-CoA. (S)-3-Hydroxybutanoyl-CoA <=> Crotonoyl-CoA + H2O (R03026, EC 4.2.1.150). Catalysed by short-chain-enoyl-CoA hydratase: KDJ21_016395, KDJ21_025415.
(S)-2-Methylbutanoyl-CoA <=> 2-Methylbut-2-enoyl-CoA. (S)-2-Methylbutanoyl-CoA + Acceptor <=> 2-Methylbut-2-enoyl-CoA + Reduced acceptor (R03172, EC 1.3.8.1, 1.3.8.7). Catalysed by butyryl-CoA dehydrogenase: KDJ21_006340; acyl-CoA dehydrogenase: KDJ21_016160, KDJ21_022685.
Links (S)-2-Methylbutanoyl-CoA and CoA. (S)-2-Methylbutanoyl-CoA + Enzyme N6-(dihydrolipoyl)lysine <=> CoA + [Dihydrolipoyllysine-residue (2-methylpropanoyl)transferase] S-(2-methylbutanoyl)dihydrolipoyllysine (R03174, EC 2.3.1.168). Catalysed by 2-oxoisovalerate dehydrogenase E2 component (dihydrolipoyl transacylase): KDJ21_013915.
5-Phosphoribosylamine <=> 5'-Phosphoribosylglycinamide. ATP + 5-Phosphoribosylamine + Glycine <=> ADP + Orthophosphate + 5'-Phosphoribosylglycinamide (R04144, EC 6.3.4.13). Catalysed by phosphoribosylamine---glycine ligase: purD (KDJ21_003190).
5'-Phosphoribosylglycinamide <=> 5'-Phosphoribosyl-N-formylglycinamide. 10-Formyltetrahydrofolate + 5'-Phosphoribosylglycinamide <=> Tetrahydrofolate + 5'-Phosphoribosyl-N-formylglycinamide (R04325, EC 2.1.2.2). Catalysed by phosphoribosylglycinamide formyltransferase 1: purN (KDJ21_003200).
5'-Phosphoribosyl-N-formylglycinamide <=> 2-(Formamido)-N1-(5'-phosphoribosyl)acetamidine. ATP + 5'-Phosphoribosyl-N-formylglycinamide + L-Glutamine + H2O <=> ADP + Orthophosphate + 2-(Formamido)-N1-(5'-phosphoribosyl)acetamidine + L-Glutamate (R04463, EC 6.3.5.3). Catalysed by phosphoribosylformylglycinamidine synthase subunit PurS: purS (KDJ21_003225); phosphoribosylformylglycinamidine synthase subunit PurQ / glutaminase: purQ; phosphoribosylformylglycinamidine synthase subunit PurL: purL (KDJ21_003215).
2-(Formamido)-N1-(5'-phosphoribosyl)acetamidine <=> Aminoimidazole ribotide. ATP + 2-(Formamido)-N1-(5'-phosphoribosyl)acetamidine <=> ADP + Orthophosphate + Aminoimidazole ribotide (R04208, EC 6.3.3.1). Catalysed by phosphoribosylformylglycinamidine cyclo-ligase: purM (KDJ21_003205).
Aminoimidazole ribotide <=> 5-Carboxyamino-1-(5-phospho-D-ribosyl)imidazole. ATP + Aminoimidazole ribotide + HCO3- <=> ADP + Orthophosphate + 5-Carboxyamino-1-(5-phospho-D-ribosyl)imidazole (R07404, EC 6.3.4.18). Catalysed by 5-(carboxyamino)imidazole ribonucleotide synthase: purK (KDJ21_003240).
5-Carboxyamino-1-(5-phospho-D-ribosyl)imidazole <=> 1-(5-Phospho-D-ribosyl)-5-amino-4-imidazolecarboxylate (R07405, EC 5.4.99.18). Catalysed by 5-(carboxyamino)imidazole ribonucleotide mutase: purE (KDJ21_003245).
1-(5-Phospho-D-ribosyl)-5-amino-4-imidazolecarboxylate <=> 1-(5'-Phosphoribosyl)-5-amino-4-(N-succinocarboxamide)-imidazole. ATP + 1-(5-Phospho-D-ribosyl)-5-amino-4-imidazolecarboxylate + L-Aspartate <=> ADP + Orthophosphate + 1-(5'-Phosphoribosyl)-5-amino-4-(N-succinocarboxamide)-imidazole (R04591, EC 6.3.2.6). Catalysed by phosphoribosylaminoimidazole-succinocarboxamide synthase: KDJ21_003230.
1-(5'-Phosphoribosyl)-5-amino-4-(N-succinocarboxamide)-imidazole <=> 1-(5'-Phosphoribosyl)-5-amino-4-imidazolecarboxamide. 1-(5'-Phosphoribosyl)-5-amino-4-(N-succinocarboxamide)-imidazole <=> Fumarate + 1-(5'-Phosphoribosyl)-5-amino-4-imidazolecarboxamide (R04559, EC 4.3.2.2). Catalysed by adenylosuccinate lyase: purB (KDJ21_003235).
N6-Acetyl-LL-2,6-diaminoheptanedioate <=> N-Acetyl-L-2-amino-6-oxopimelate. N6-Acetyl-LL-2,6-diaminoheptanedioate + 2-Oxoglutarate <=> N-Acetyl-L-2-amino-6-oxopimelate + L-Glutamate (R04467, EC 2.6.1.-). Catalysed by aminotransferase: KDJ21_022610.
2-Octaprenyl-6-methoxy-1,4-benzoquinone <=> 2-Octaprenyl-3-methyl-6-methoxy-1,4-benzoquinone. 2-Octaprenyl-6-methoxy-1,4-benzoquinone + S-Adenosyl-L-methionine <=> 2-Octaprenyl-3-methyl-6-methoxy-1,4-benzoquinone + S-Adenosyl-L-homocysteine (R04990). Catalysed by demethylmenaquinone methyltransferase / 2-methoxy-6-polyprenyl-1,4-benzoquinol methylase: KDJ21_014645.
Links Sinigrin and Sinigrin-6-phosphate. Sinigrin + Protein N(pi)-phospho-L-histidine <=> Sinigrin-6-phosphate + Protein histidine (R13791, EC 2.7.1.-). Catalysed by beta-glucoside PTS system EIICBA component: KDJ21_009310.
UDP-glucose <=> D-Glucose 1-phosphate. UTP + D-Glucose 1-phosphate <=> Diphosphate + UDP-glucose (R00289, EC 2.7.7.9). Catalysed by UTP--glucose-1-phosphate uridylyltransferase: galU (KDJ21_007115), galU (KDJ21_013355).
D-Fructose <=> D-Fructose 6-phosphate. ATP + D-Fructose <=> ADP + D-Fructose 6-phosphate (R00760, EC 2.7.1.4). Catalysed by fructokinase: KDJ21_002530, KDJ21_024585.
Sucrose <=> D-Fructose. Sucrose + H2O <=> D-Fructose + D-Glucose (R00801, EC 3.2.1.20, 3.2.1.26). Catalysed by alpha-glucosidase: KDJ21_008275, KDJ21_024390; beta-fructofuranosidase: KDJ21_001535, KDJ21_006935, KDJ21_024580.
(S)-3-Methyl-2-oxopentanoic acid + Enzyme N6-(lipoyl)lysine <=> [Dihydrolipoyllysine-residue (2-methylpropanoyl)transferase] S-(2-methylbutanoyl)dihydrolipoyllysine + CO2 (R04225, EC 1.2.4.4). Catalysed by 2-oxoisovalerate dehydrogenase E1 component subunit alpha: KDJ21_013905; 2-oxoisovalerate dehydrogenase E1 component subunit beta: KDJ21_013910.
Enzyme N6-(dihydrolipoyl)lysine + NAD+ <=> Enzyme N6-(lipoyl)lysine + NADH + H+ (R07618, EC 1.8.1.4). Catalysed by dihydrolipoyl dehydrogenase: lpdA.
Sinigrin-6-phosphate + H2O <=> Allyl isothiocyanate + Sulfate + D-Glucose 6-phosphate (R13792, EC 3.2.1.86). Catalysed by 6-phospho-beta-glucosidase: KDJ21_003390, KDJ21_009220.

Other genes on the map
KDJ21_002365: nitric oxide synthase oxygenase [K00491; EC 1.14.14.47]
ppdK (KDJ21_026195): pyruvate, phosphate dikinase [K01006; EC 2.7.9.1]
plsX (KDJ21_021380): phosphate acyltransferase PlsX [K03621; EC 2.3.1.274]
asbD (KDJ21_008475): petrobactin biosynthesis protein AsbD [K24111]

Modules complete in this genome
Lysine biosynthesis, DAP aminotransferase pathway, aspartate => lysine (M00527)
Valine/isoleucine biosynthesis, pyruvate => valine / 2-oxobutanoate => isoleucine (M00019)
Cysteine biosynthesis, serine => cysteine (M00021)
Shikimate pathway, phosphoenolpyruvate + erythrose-4P => chorismate (M00022)
Riboflavin biosynthesis, plants and bacteria, GTP => riboflavin/FMN/FAD (M00125)
C10-C20 isoprenoid biosynthesis, bacteria (M00364)
Histidine biosynthesis, PRPP => histidine (M00026)
Glyoxylate cycle (M00012)
Menaquinone biosynthesis, chorismate (+ polyprenyl-PP) => menaquinol (M00116)
Pantothenate biosynthesis, valine/L-aspartate => pantothenate (M00119)
Threonine biosynthesis, aspartate => homoserine => threonine (M00018)
C5 isoprenoid biosynthesis, non-mevalonate pathway (M00096)
Siroheme biosynthesis, glutamyl-tRNA => siroheme (M00846)
Petrobactin biosynthesis, spermidine => petrobactin (M01060)

Related pathways
Glycolysis / Gluconeogenesis; Citrate cycle (TCA cycle); Pentose phosphate pathway; Ascorbate and aldarate metabolism; Steroid biosynthesis; Ubiquinone and other terpenoid-quinone biosynthesis; Arginine biosynthesis; Purine metabolism; Alanine, aspartate and glutamate metabolism; Glycine, serine and threonine metabolism; Monobactam biosynthesis; Cysteine and methionine metabolism; Valine, leucine and isoleucine degradation; Valine, leucine and isoleucine biosynthesis; Lysine biosynthesis; Carbapenem biosynthesis; Histidine metabolism; Tryptophan metabolism; Phenylalanine, tyrosine and tryptophan biosynthesis; Novobiocin biosynthesis; Phenazine biosynthesis; Cyanoamino acid metabolism; Starch and sucrose metabolism; Streptomycin biosynthesis; Glycerophospholipid metabolism; alpha-Linolenic acid metabolism; Glyoxylate and dicarboxylate metabolism; Butanoate metabolism; Riboflavin metabolism; Pantothenate and CoA biosynthesis; Porphyrin metabolism; Terpenoid backbone biosynthesis; Carotenoid biosynthesis; Sesquiterpenoid and triterpenoid biosynthesis; Biosynthesis of various plant secondary metabolites; Biosynthesis of siderophore group nonribosomal peptides
